SRR9275336.asm1 (Gibbons-Lab/2021_microbiome_course_data): Glycine, serine and threonine metabolism
Organism: an organism or community that the file does not name
7 reactions and 8 genes.
The model file names no subsystems; reactions are grouped by the subsystem or pathway that their identifiers have in BiGG, VMH, KEGG or MetaCyc, so a group may be only a fragment of its pathway.

1. CHOLD3
   Choline + NADP+ => Betaine aldehyde + H+ + NADPH  (cytosol)
   Genes: k141_34_53 or k141_95_283

2. DABAAT, EC 2.6.1.76
   L-2,4-Diaminobutanoate + 2-Oxoglutarate + H+ => L-Aspartate 4-semialdehyde + L-Glutamate  (cytosol)
   Genes: k141_31_5
   Rhea 11160, 11161; KEGG R06977; MetaNetX MNXR97074

3. Glycine-cleavage complex (GCCa), EC 1.4.4.2
   Glycine + H+ + Lipoylprotein S2X => S Aminomethyldihydrolipoylprotein CH6NS2X + CO2  (cytosol)
   Genes: k141_29_18 or (k141_29_18 and k141_34_3)
   KEGG R03425; MetaNetX MNXR100067

4. 2-Oxobutanoate dehydrogenase, cytosolic (OBDHc)
   2-Oxobutanoate + CoA + NAD+ => CO2 + NADH + Propanoyl-CoA  (cytosol)
   Genes: k141_34_3 or k141_66_97
   Rhea 33223, 33224; MetaNetX MNXR102133

5. SERDA
   L-Serine => 2-aminoprop-2-enoate + H2O + H+  (cytosol)
   Genes: k141_66_153

6. APDH
   2-aminoprop-2-enoate + H2O + H+ => Ammonium + Pyruvate  (cytosol)

7. L-serine ammonia-lyase (SER_AL), EC 4.3.1.15, 4.3.1.17, 4.3.1.19
   L-Serine => H+ + Ammonia + Pyruvate  (cytosol)
   Genes: k141_75_54
   Rhea 19169, 19170; KEGG R00220, R00223; MetaNetX MNXR104339